Cardiolipin Biosynthesis CL(18:2(9Z,12Z)/20:3(11Z,14Z,17Z)/14:0/18:1(9Z)) (SMP0218119)

Organism: Homo sapiens
Category: Metabolite Pathway / Metabolic

Description
Cardiolipin (CL) is an important component of the inner mitochondrial membrane where it constitutes about 20% of the total lipid composition. It is essential for the optimal function of numerous enzymes that are involved in mitochondrial energy metabolism (Wikipedia). Cardiolipin biosynthesis occurs mainly in the mitochondria, but there also exists an alternative synthesis route for CDP-diacylglycerol that takes place in the endoplasmic reticulum. This second route may supplement this pathway. All membrane-localized enzymes are coloured dark green in the image. First, dihydroxyacetone phosphate (or glycerone phosphate) from glycolysis is used by the cytosolic enzyme glycerol-3-phosphate dehydrogenase [NAD(+)] to synthesize sn-glycerol 3-phosphate. Second, the mitochondrial outer membrane enzyme glycerol-3-phosphate acyltransferase esterifies an acyl-group to the sn-1 position of sn-glycerol 3-phosphate to form 1-acyl-sn-glycerol 3-phosphate (lysophosphatidic acid or LPA). Third, the enzyme 1-acyl-sn-glycerol-3-phosphate acyltransferase converts LPA into phosphatidic acid (PA or 1,2-diacyl-sn-glycerol 3-phosphate) by esterifying an acyl-group to the sn-2 position of the glycerol backbone. PA is then transferred to the inner mitochondrial membrane to continue cardiolipin synthesis. Fourth, magnesium-dependent phosphatidate cytidylyltransferase catalyzes the conversion of PA into CDP-diacylglycerol. Fifth, CDP-diacylglycerol--glycerol-3-phosphate 3-phosphatidyltransferase synthesizes phosphatidylglycerophosphate (PGP). Sixth, phosphatidylglycerophosphatase and protein-tyrosine phosphatase dephosphorylates PGP to form phosphatidylglycerol (PG). Last, cardiolipin synthase catalyzes the synthesis of cardiolipin by transferring a phosphatidyl group from a second CDP-diacylglycerol to PG. It requires a divalent metal cation cofactor.

References
PMID 16678169, PMID 21173190, PMID 22409430, PMID 18238778, PMID 24549054, PMID 7772607, PMID 14702039, PMID 17974005